Aminosugar metabolism in Salmonella enterica subsp enterica serovar Heidelberg str SL486
Subsystem of AGORA2 Salmonella enterica subsp enterica serovar Heidelberg str SL486, a genome-scale metabolic model of Salmonella enterica subsp enterica serovar Heidelberg str SL486, version 2.01. It holds 19 reactions and 33 genes.

- N-acetylneuraminate → N-acetyl-D-mannosamine + Pyruvate in the cytosol. N-Acetylneuraminate lyase (EC 4.1.3.3), encoded by (WP_001029665.1 or SEHB_RS13650) or (WP_001029665.1 or SEHB_RS13650).
- N-acetyl-D-mannosamine + ATP → N-acetyl-D-mannosamine 6-phosphate(2-) + ADP + proton in the cytosol. N-Acetyl-D-Mannosamine Kinase (EC 2.7.1.60), encoded by SEHB_RS13635 or WP_000208971.1.
- N-acetyl-D-mannosamine 6-phosphate(2-) ⇌ N-acetyl-D-glucosamine 6-phosphate(2-) in the cytosol. N-acetylmannosamine 6-phosphate epimerase (EC 5.1.3.9), encoded by WP_000054243.1 or SEHB_RS13640 or WP_000054441.1 or SEHB_RS16840.
- N-acetyl-D-glucosamine 6-phosphate(2-) ⇌ N-Acetyl-D-glucosamine 1-phosphate in the cytosol. Phosphoacetylglucosamine Mutase (EC 5.4.2.3), encoded by SEHB_RS19340 or WP_000816454.1.
- N-Acetyl-D-glucosamine 1-phosphate + proton + UTP → Diphosphate + UDP-N-acetyl-alpha-D-glucosamine(2-) in the cytosol. UDP-N-Acetylglucosamine Diphosphorylase (EC 2.7.7.23), encoded by (SEHB_RS22465 and SEHB_RS22465) or (WP_000253995.1 or SEHB_RS07305).
- UDP-N-acetyl-alpha-D-glucosamine(2-) ⇌ UDP-N-acetyl-D-mannosamine in the cytosol. UDP-N-acetylglucosamine 2-epimerase (EC 5.1.3.14), encoded by SEHB_RS21245.
- Water + 2 Nicotinamide adenine dinucleotide + UDP-N-acetyl-D-mannosamine → 3 proton + 2 Nicotinamide adenine dinucleotide - reduced + UDP-N-acetyl-D-mannosaminouronate in the cytosol. UDP-N-acetyl-D-mannosamine oxidoreductase (EC 1.1.1.336), encoded by WP_000011243.1 or SEHB_RS21250.
- Water + UDP-N-acetyl-alpha-D-glucosamine(2-) ⇌ N-acetyl-D-mannosamine + proton + UDP in the cytosol. UDP-N-acetyl-D-glucosamine 2-epimerase (Hydrolysis) (EC 3.2.1.183, 5.1.3.14, 5.1.3.7), encoded by SEHB_RS21245.
- UDP-N-acetyl-alpha-D-glucosamine(2-) ⇌ UDP-N-acetyl-D-galactosamine(2-) in the cytosol. UDP-N-Acetylglucosamine 4-Epimerase (EC 5.1.3.7), encoded by SEHB_RS02920 or (SEHB_RS02920 or WP_001265465.1 or SEHB_RS09295).
- (R)-3-Hydroxytetradecanoyl-[acyl-carrier protein] + UDP-N-acetyl-alpha-D-glucosamine(2-) ⇌ acyl carrier protein + UDP-3-O-(3-hydroxytetradecanoyl)-N-acetylglucosamine in the cytosol. UDP-N-acetylglucosamine acyltransferase (EC 2.3.1.129), encoded by WP_000565951.1 or SEHB_RS21360.
- Phosphoenolpyruvate + UDP-N-acetyl-alpha-D-glucosamine(2-) ⇌ hydrogenphosphate + UDP-N-acetyl-3-O-(1-carboxyvinyl)-D-glucosamine in the cytosol. UDP-N-acetylglucosamine 1-carboxyvinyltransferase (EC 2.5.1.7), encoded by WP_000357288.1 or SEHB_RS13485.
- N-acetyl-D-glucosamine 6-phosphate(2-) + Water → Acetate + D-Glucosamine 6-phosphate in the cytosol. N-Acetylglucosamine-6-Phosphate Deacetylase (EC 3.5.1.25), encoded by WP_000271184.1 or SEHB_RS02445.
- D-Glucosamine 6-phosphate + Water → D-Fructose 6-phosphate + Ammonium in the cytosol. Glucosamine-6-Phosphate Deaminase (EC 3.5.99.6), encoded by WP_001237059.1 or SEHB_RS02450.
- D-Fructose 6-phosphate + L-glutamine → D-Glucosamine 6-phosphate + L-glutamate in the cytosol. Glutamine-Fructose-6-Phosphate Transaminase (EC 2.6.1.16), encoded by SEHB_RS22470 or SEHB_RS10505.
- N,N-diacetylchitobiose + Water ⇌ 2 N-acetyl-D-glucosamine in the cytosol. Hexosaminidase (EC 3.2.1.52), encoded by WP_000529340.1.
- N-acetyl-D-glucosamine + ATP → N-acetyl-D-glucosamine 6-phosphate(2-) + ADP + proton in the cytosol. N-Acetylglucosamine Kinase (EC 2.7.1.59), no gene assigned.
- CDPglucose → CDP-4-dehydro-6-deoxy-D-glucose + Water in the cytosol. CDPglucose 4,6-hydro-lyase (EC 4.2.1.45), encoded by SEHB_RS09305 or (WP_001115217.1 or SEHB_RS02990).
- UDP-glucosamine ⇌ UDP-galactosamine in the cytosol. UDPglucosamine 4-epimerase, encoded by SEHB_RS02920 or WP_001265465.1 or SEHB_RS09295.
- ATP + D-Glucosamine → ADP + D-Glucosamine 6-phosphate + proton in the cytosol. Hexokinase (D-Glucosamine:ATP) (EC 2.7.1.1, 2.7.1.8), no gene assigned.

Genes: SEHB_RS19340, WP_000816454.1, WP_001029665.1, SEHB_RS13650, WP_000271184.1, SEHB_RS02445, WP_000529340.1, WP_000054243.1, SEHB_RS13640, WP_000054441.1, SEHB_RS16840, SEHB_RS13635, WP_000208971.1, SEHB_RS09305, WP_001115217.1, SEHB_RS02990, SEHB_RS02920, WP_001265465.1, SEHB_RS09295, WP_001237059.1, SEHB_RS02450, SEHB_RS22470, SEHB_RS10505, WP_000011243.1, SEHB_RS21250, SEHB_RS21245, WP_000565951.1, SEHB_RS21360, WP_000357288.1, SEHB_RS13485, SEHB_RS22465, WP_000253995.1, SEHB_RS07305